Alistipes onderdonkii DSM 19147 (Venkateshwaran-32/microbiome_butyrate_production_research-): Glutathione metabolism
Organism: Alistipes onderdonkii WAL 8169 = DSM 19147
3 reactions and 4 genes.

reaction | equation | compartment | EC | gene rule | PMID
AMPTASECG: Alanyl Aminopeptidase (Cys-Gly) | L-cysteinylglycine + Water -> L-cysteine + Glycine | cytoplasm | 3.4.11.1, 3.4.11.2, 3.4.11.23, 3.4.13.-, 3.4.13.18 | g.29550.CDS.1435 or g.29550.CDS.2536 or g.29550.CDS.2361 | -
GTHRD: glutathione disulfide reductase | 2 Reduced glutathione + Nicotinamide adenine dinucleotide phosphate <-> Oxidized glutathione + proton + Nicotinamide adenine dinucleotide phosphate - reduced | cytoplasm | 1.8.1.7 | unknown gene | -
OPAHir: 5-Oxoproline Amidohydrolase (ATP-Hydrolysing) (Ir) | 5-oxoprolinate + ATP + 2 Water -> ADP + L-glutamate(1-) + proton + hydrogenphosphate | cytoplasm | 3.5.2.9 | g.29550.CDS.1156 | -